One subsystem of SRR9206475.asm1 (Gibbons-Lab/2021_microbiome_course_data), a genome-scale metabolic model of an organism or community that the file does not name: 3 reactions and 3 genes.
The model file names no subsystems; reactions are grouped by the subsystem or pathway that their identifiers have in BiGG, VMH, KEGG or MetaCyc, so a group may be only a fragment of its pathway.

1. Geranylgeranyltranstransferase, EC 2.5.1.81
   Geranylgeranyl diphosphate + Isopentenyl diphosphate -> All trans Pentaprenyl diphosphate + Diphosphate  (cytosol)
   Genes: k141_107_8 or k141_294_114

2. Trans pentaprenyltranstransferase, EC 2.5.1.-
   Isopentenyl diphosphate + All trans Pentaprenyl diphosphate -> All trans Hexaprenyl diphosphate + Diphosphate  (cytosol)
   Genes: k141_107_8

3. 2C-methyl-D-erythritol 2,4 cyclodiphosphate dehydratase
   2-C-methyl-D-erythritol 2,4-cyclodiphosphate + NADPH -> 1-hydroxy-2-methyl-2-(E)-butenyl 4-diphosphate + H2O + NADP+  (cytosol)
   Genes: k141_812_52

Genes: k141_107_8, k141_294_114, k141_812_52

Subsystem: Terpenoid backbone biosynthesis